Glutathione metabolism in an organism or community that the file does not name
Subsystem of iMF217_v2 (mfondi/CDKL5_recombinant_production), a genome-scale metabolic model of an organism or community that the file does not name. It holds 10 reactions and 18 genes.
The model file names no subsystems; reactions are grouped by the subsystem or pathway that their identifiers have in BiGG, VMH, KEGG or MetaCyc, so a group may be only a fragment of its pathway.

- H2O + R-S-Cysteinylglycine <=> Glycine + R-S-Alanine in the cytosol. 4-amino-2-methyl-5-phosphomethylpyrimidine synthetase (EC 3.4.11.1, 3.4.11.2, 3.4.11.23), encoded by PSHA_RS11765.
- ATP + Glycine + gamma-Glutamylcysteine => ADP + Phosphate + GSH + H+ in the cytosol. gamma-L-Glutamyl-L-cysteine:glycine ligase (ADP-forming) (EC 6.3.2.3), encoded by PSHA_RS12795. KEGG_RID:R00497
- ATP + GSH + Spermidine => ADP + Phosphate + H+ + Glutathionylspermidine in the cytosol. gamma-L-Glutamyl-L-cysteinyl-glycine:spermidine ligase (ADP-forming) (EC 6.3.1.8, 6.3.1.9), encoded by PSHA_RS12100. KEGG_RID:R01917
PROTEIN_CLASS:6.3.1.9
- H2O + Glutathionylspermidine <=> GSH + Spermidine in the cytosol. gamma-L-Glutamyl-L-cysteinyl-glycine:spermidine amidase (EC 3.5.1.-, 3.5.1.78), encoded by PSHA_RS12100. KEGG_RID:R01918
PROTEIN_CLASS:3.5.1.78
- H2O2 + 2 GSH <=> 2 H2O + Oxidized glutathione in the cytosol. Glutathione:hydrogen-peroxide oxidoreductase (EC 1.11.1.9), encoded by PSHA_RS06175 or PSHA_RS12245. KEGG_RID:R00274
PROTEIN_CLASS:1.11.1.9
- NADPH + H+ + Oxidized glutathione => NADP + 2 GSH in the cytosol. glutathione:NADP+ oxidoreductase (EC 1.6.4.2, 1.8.1.7), encoded by PSHA_RS01785. KEGG_RID:R00115
PROTEIN_CLASS:1.8.1.7
- H2O + GSH <=> L-Glutamate + Cys-Gly in the cytosol. glutathione hydralase (periplasmic) (EC 2.3.2.2, 3.4.19.13), encoded by PSHA_RS07690. KEGG_RID:R00494
PROTEIN_CLASS:2.3.2.2
- ATP + L-Glutamate + L-Cysteine => ADP + Phosphate + H+ + gamma-Glutamylcysteine in the cytosol. L-Glutamate:L-cysteine gamma-ligase (ADP-forming) (EC 6.3.2.2), encoded by PSHA_RS15385 or PSHA_RS04575. KEGG_RID:R00894
- H2O + Cys-Gly <=> Glycine + L-Cysteine in the cytosol. membrane alanyl aminopeptidase (EC 3.4.11.1, 3.4.11.2, 3.4.11.23), encoded by PSHA_RS02985 or PSHA_RS16300 or (PSHA_RS05670 and PSHA_RS07310) or (PSHA_RS10065 and PSHA_RS11940) or PSHA_RS08210 or PSHA_RS12270. KEGG_RID:R00899
PROTEIN_CLASS:3.4.11.2
- S-Adenosylmethioninamine + Cadaverine <=> H+ + 5-Methylthioadenosine + Aminopropylcadaverine in the cytosol. S-adenosylmethioninamine:cadaverine 3-aminopropyltransferase (EC 2.5.1.16), encoded by PSHA_RS13965.